iYL1228 (lolmomarchal/BMI_206_project): Transport, Outer Membrane
Organism: Klebsiella pneumoniae subsp. pneumoniae MGH 78578
32 reactions and 21 genes.

1. 1,3-propanediol transporter via diffusion (extracellular to periplasm) (__iYL1228__13PPDtex)
   1,3-Propanediol [extracellular] <-> 1,3-Propanediol [periplasm]

2. 1,4-alpha-D-glucan transport via diffusion (extracellular to periplasm) irreversible (__iYL1228__14GLUCANtexi)
   1,4-alpha-D-glucan [extracellular] -> 1,4-alpha-D-glucan [periplasm]
   Genes: KPN_04425

3. adenosine transport via diffusion (extracellular to periplasm) (__iYL1228__ADNtex)
   Adenosine [extracellular] <-> Adenosine [periplasm]
   Genes: KPN_00363

4. Adenosylcobalimin transport via ton system (extermal) (__iYL1228__ADOCBLtonex)
   Adenosylcobalamin [extracellular] + H+ [periplasm] -> Adenosylcobalamin [periplasm] + H+ [cytoplasm]
   Genes: KPN_04255 and KPN_03426 and KPN_02186 and KPN_03425

5. Cobinamide transport via ton system (extermal) (__iYL1228__CBItonex)
   Cobinamide [extracellular] + H+ [periplasm] -> Cobinamide [periplasm] + H+ [cytoplasm]
   Genes: KPN_04255 and KPN_03426 and KPN_02186 and KPN_03425

6. Cob(1)alamin transport via ton system (extermal) (__iYL1228__CBL1tonex)
   Cob(I)alamin [extracellular] + H+ [periplasm] -> Cob(I)alamin [periplasm] + H+ [cytoplasm]
   Genes: KPN_04255 and KPN_03426 and KPN_02186 and KPN_03425

7. copper transport out via proton antiport (__iYL1228__CUt3)
   Cu+ [cytoplasm] + H+ [extracellular] -> Cu+ [extracellular] + H+ [cytoplasm]
   Genes: KPN_04738 and KPN_04736 and KPN_04737 and KPN_04739

8. deoxyadenosine transport via diffusion (extracellular to periplasm) (__iYL1228__DADNtex)
   Deoxyadenosine [extracellular] <-> Deoxyadenosine [periplasm]
   Genes: KPN_00363

9. deoxycytidine transport via diffusion (extracellular to periplasm) (__iYL1228__DCYTtex)
   Deoxycytidine [extracellular] <-> Deoxycytidine [periplasm]
   Genes: KPN_00363

10. Fatty acid (dodecanoate) transport via facilitated irreversible diffusion (extracellular to periplasm) (__iYL1228__DDCAtexi)
   Dodecanoate (n-C12:0) [extracellular] -> Dodecanoate (n-C12:0) [periplasm]
   Genes: KPN_02726

11. deoxyuridine transport via diffusion (extracellular to periplasm) (__iYL1228__DURItex)
   Deoxyuridine [extracellular] <-> Deoxyuridine [periplasm]
   Genes: KPN_00363

12. ferric 2,3-dihydroxybenzoylserine transport via ton system (extracellular) (__iYL1228__FE3DHBZStonex)
   Ferric 2,3-dihydroxybenzoylserine [extracellular] + H+ [periplasm] -> Ferric 2,3-dihydroxybenzoylserine [periplasm] + H+ [cytoplasm]
   Genes: (KPN_03426 and KPN_02593 and KPN_02186 and KPN_03425) or (KPN_03426 and KPN_02186 and KPN_01250 and KPN_03425)

13. Fe(III)hydroxamine transport via ton system (extracellular) (__iYL1228__FE3HOXtonex)
   Fe(III)hydroxamate [extracellular] + H+ [periplasm] -> Fe(III)hydroxamate [periplasm] + H+ [cytoplasm]
   Genes: KPN_03426 and KPN_02186 and KPN_03425 and KPN_00165

14. ferrichrome transport via ton system (extracellular) (__iYL1228__FECRMtonex)
   Ferrichrome [extracellular] + H+ [periplasm] -> Ferrichrome [periplasm] + H+ [cytoplasm]
   Genes: KPN_03426 and KPN_02186 and KPN_03425 and KPN_00165

15. Fe-enterobactin transport via ton system (extracellular) (__iYL1228__FEENTERtonex)
   Fe-enterobactin [extracellular] + H+ [periplasm] -> Fe-enterobactin [periplasm] + H+ [cytoplasm]
   Genes: KPN_03426 and KPN_00602 and KPN_02186 and KPN_03425

16. ferroxamine transport via ton system (extracellular) (__iYL1228__FEOXAMtonex)
   Ferroxamine [extracellular] + H+ [periplasm] -> Ferroxamine [periplasm] + H+ [cytoplasm]
   Genes: KPN_03426 and KPN_02186 and KPN_03425 and KPN_00165

17. glucose transport via diffusion (extracellular to periplasm) (__iYL1228__GLCtex:2)
   D-Glucose [extracellular] -> D-Glucose [periplasm]
   Genes: KPN_04425

18. Guanine transport via diffusion (extracellular to periplasm) (__iYL1228__GUAtex)
   Guanine [extracellular] <-> Guanine [periplasm]
   Genes: KPN_00363

19. H2O transport via diffusion (extracellular to periplasm) (__iYL1228__H2Otex)
   H2O [extracellular] <-> H2O [periplasm]
   Genes: KPN_00282 or KPN_00986 or KPN_02636 or KPN_02430 or KPN_00956 or KPN_01445

20. Hexadecanoate transport via facilitated irreversible diffusion (extracellular to periplasm) (__iYL1228__HDCAtexi)
   Hexadecanoate (n-C16:0) [extracellular] -> Hexadecanoate (n-C16:0) [periplasm]
   Genes: KPN_02726

21. Hexadecenoate transport via facilitated irreversible diffusion (extracellular to periplasm) (__iYL1228__HDCEAtexi)
   Hexadecenoate (n-C16:1) [extracellular] -> Hexadecenoate (n-C16:1) [periplasm]
   Genes: KPN_02726

22. inosine transport via diffusion (extracellular to periplasm) (__iYL1228__INStex)
   Inosine [extracellular] <-> Inosine [periplasm]
   Genes: KPN_00363

23. maltohexaose transport via diffusion (extracellular to periplasm) irreversible (__iYL1228__MALTHXtexi)
   Maltohexaose [extracellular] -> Maltohexaose [periplasm]
   Genes: KPN_04425

24. maltopentaoseMaltotriose transport via diffusion (extracellular to periplasm) irreversible (__iYL1228__MALTPTtexi)
   Maltopentaose [extracellular] -> Maltopentaose [periplasm]
   Genes: KPN_04425

25. Maltotriose transport via diffusion (extracellular to periplasm) irreversible (__iYL1228__MALTTRtexi)
   Maltotriose [extracellular] -> Maltotriose [periplasm]
   Genes: KPN_04425

26. maltotetraoseMaltotriose transport via diffusion (extracellular to periplasm) irreversible (__iYL1228__MALTTTRtexi)
   Maltotetraose [extracellular] -> Maltotetraose [periplasm]
   Genes: KPN_04425

27. maltoseMaltotriose transport via diffusion (extracellular to periplasm) irreversible (__iYL1228__MALTtexi)
   Maltose [extracellular] -> Maltose [periplasm]
   Genes: KPN_04425

28. Octadecanoate transport via facilitated irreversible diffusion (extracellular to periplasm) (__iYL1228__OCDCAtexi)
   Octadecanoate (n-C18:0) [extracellular] -> Octadecanoate (n-C18:0) [periplasm]
   Genes: KPN_02726

29. Octadecenoate (n-C18:1) transport via facilitated irreversible diffusion (extracellular to periplasm) (__iYL1228__OCDCEAtexi)
   Octadecenoate (n-C18:1) [extracellular] -> Octadecenoate (n-C18:1) [periplasm]
   Genes: KPN_02726

30. Tetradecanoate transport via facilitated irreversible diffusion (extracellular to periplasm) (__iYL1228__TTDCAtexi)
   Tetradecanoate (n-C14:0) [extracellular] -> Tetradecanoate (n-C14:0) [periplasm]
   Genes: KPN_02726

31. Tetradecenoate transport via facilitated irreversible diffusion (extracellular to periplasm) (__iYL1228__TTDCEAtexi)
   Tetradecenoate (n-C14:1) [extracellular] -> Tetradecenoate (n-C14:1) [periplasm]
   Genes: KPN_02726

32. uridine transport via diffusion (extracellular to periplasm) (__iYL1228__URItex)
   Uridine [extracellular] <-> Uridine [periplasm]
   Genes: KPN_00363